# Exopolysaccharide biosynthesis - Leptospira interrogans serovar Lai IPAV
KEGG pathway lie00543
Organism: Leptospira interrogans serovar Lai IPAV (Prokaryotes > Bacteria > Spirochaetota > Leptospira)
Projected from a reference pathway through KEGG orthologs, so not all of it need apply to this organism.
Class: Metabolism > Glycan biosynthesis and metabolism

## Genes
  LIF_A2654: undecaprenyl-phosphate alpha-N-acetylglucosaminyltransferase [K02851; EC 2.7.8.33, 2.7.8.35]
  dltB (LIF_A0975): putative membrane protein involved in D-alaninealginate export/acetyltransferase of MBOAT family [K19294]
  dltB (LIF_A1098): putative membrane protein involved in D-alaninealginate export/acetyltransferase of MBOAT family [K19294]
  dltB (LIF_B166): putative membrane protein involved in D-alaninealginate export/acetyltransferase of MBOAT family [K19294]
  dltB (LIF_B286): putative membrane protein involved in D-alaninealginate export/acetyltransferase of MBOAT family [K19294]
  cysE (LIF_A0055): serine acetyltransferase [K00640; EC 2.3.1.30]
  cysE (LIF_A1464): serine acetyltransferase [K00640; EC 2.3.1.30]
  dltB (LIF_A1726): putative membrane protein involved in D-alaninealginate export/acetyltransferase of MBOAT family
  dltB (LIF_A2261): putative membrane protein involved in D-alaninealginate export/acetyltransferase of MBOAT family
  dltB (LIF_B168): putative membrane protein involved in D-alaninealginate export/acetyltransferase of MBOAT family
